One subsystem of iLB1025 (pwendering/respiration_modelling), a genome-scale metabolic model of an organism or community that the file does not name: 3 reactions and 2 genes.
The model file names no subsystems; reactions are grouped by the subsystem or pathway that their identifiers have in BiGG, VMH, KEGG or MetaCyc, so a group may be only a fragment of its pathway.

1. Urate oxidase, EC 1.7.3.3
   H2O + Oxygen + Urate => 5-Hydroxyisourate + Hydrogen peroxide + H+  (cytoplasm)
   Genes: 308803

2. Hydroxyisourate hydrolase, EC 3.5.2.17
   5-Hydroxyisourate + H2O => 5-Hydroxy-2-oxo-4-ureido-2,5-dihydro-1H-imidazole-5-carboxylate  (cytoplasm)
   Genes: 301017

3. 5-Hydroxy-2-oxo-4-ureido-2,5-dihydro-1H-imidazole-5-carboxylate decarboxylase, spontaneous
   5-Hydroxy-2-oxo-4-ureido-2,5-dihydro-1H-imidazole-5-carboxylate + H+ => Allantoin + CO2  (cytoplasm)

Subsystem: Alternate Carbon and Nitrogen source, Nucleotide Metabolism